One subsystem of modelKMX_Humantransferin (edkerk/pcSecYeastSpecies), a genome-scale metabolic model of an organism or community that the file does not name: 21470 reactions and 269 genes (part 34 of 97).
The model file names no subsystems; reactions are grouped by the subsystem or pathway that their identifiers have in BiGG, VMH, KEGG or MetaCyc, so a group may be only a fragment of its pathway.

5033. KLMA_20518_ERNG_FLIV_NG_Mns1p_complex ER demanosylation I
   4 H2O[endoplasmic reticulum] + KLMA_20518_M9 [endoplasmic reticulum] -> 4 D-mannose [endoplasmic reticulum] + KLMA_20518_M8 [endoplasmic reticulum]

5034. KLMA_20518_M8_COPII_TransM_ERGL1B_sec_Sec12p_Sar1p_Sec23p_Sec24p_Bet1p_Bos1p_complex Pre budding complex forming for soluble proteins
   H2O[endoplasmic reticulum] + GTP [endoplasmic reticulum] + KLMA_20518_M8 [endoplasmic reticulum] -> H+[endoplasmic reticulum] + GDP [endoplasmic reticulum] + phosphate [endoplasmic reticulum] + KLMA_20518_M8_COP_coated [endoplasmic reticulum]

5035. KLMA_20518_M8_COPII_common_ERGLA_Sec12p_Sar1p_Sec23p_Sec24p_Erv29p COPII formation
   KLMA_20518_M8_COP_coated [endoplasmic reticulum] -> KLMA 20518 M8 COP coated [cytoplasm]

5036. KLMA_20518_M8_COPII_common_ERGLA_Ypt1p_Uso1p_bug1p_Bet3p_Bet5p_Trs20p_Trs23p_Trs31p_Trs33p COPII fusion
   H2O [cytoplasm] + GTP [cytoplasm] + KLMA 20518 M8 COP coated [cytoplasm] -> H+ [cytoplasm] + phosphate [cytoplasm] + GDP [cytoplasm] + KLMA 20518 M8[Golgi] [Golgi]

5037. KLMA 20518 M9 ERAD misfold sec Kar2p complex
   12 H2O[endoplasmic reticulum] + 12 ATP [endoplasmic reticulum] + KLMA_20518_M9 [endoplasmic reticulum] -> 12 H+[endoplasmic reticulum] + 12 phosphate [endoplasmic reticulum] + 12 ADP [endoplasmic reticulum] + KLMA_20518_M9_misf [endoplasmic reticulum]

5038. KLMA_20518_M9_ER demanosylation_s_ERAD3A_sec_Mns1p_complex
   4 H2O[endoplasmic reticulum] + KLMA_20518_M9_misf_G1 [endoplasmic reticulum] -> 4 D-mannose [endoplasmic reticulum] + KLMA_20518_M9_misf_G2 [endoplasmic reticulum]

5039. KLMA_20518_M9_ERNG_FL_NG_Htm1p_Pdi1P complex ER demanosylation
   4 H2O[endoplasmic reticulum] + KLMA_20518_M9_misf_G2 [endoplasmic reticulum] -> 4 D-mannose [endoplasmic reticulum] + KLMA_20518_M9_misf_G3 [endoplasmic reticulum]

5040. KLMA 20518 M9 cycle accumulation sec acc kar2p complex
   120 H2O[endoplasmic reticulum] + 120 ATP [endoplasmic reticulum] + KLMA_20518_M9_misf2 [endoplasmic reticulum] -> 120 H+[endoplasmic reticulum] + 120 phosphate [endoplasmic reticulum] + 120 ADP [endoplasmic reticulum] + KLMA_20518_M9_misfolding_acc [endoplasmic reticulum]

5041. KLMA 20562 ERAD misfold sec Kar2p complex
   6 H2O[endoplasmic reticulum] + 6 ATP [endoplasmic reticulum] + KLMA_20562 [endoplasmic reticulum] -> 6 H+[endoplasmic reticulum] + 6 phosphate [endoplasmic reticulum] + 6 ADP [endoplasmic reticulum] + KLMA_20562_misf [endoplasmic reticulum]

5042. KLMA 20562 cycle accumulation sec acc kar2p complex
   60 H2O[endoplasmic reticulum] + 60 ATP [endoplasmic reticulum] + KLMA_20562_misf2 [endoplasmic reticulum] -> 60 H+[endoplasmic reticulum] + 60 phosphate [endoplasmic reticulum] + 60 ADP [endoplasmic reticulum] + KLMA_20562_misfolding_acc [endoplasmic reticulum]

5043. KLMA_20562_s_COPII_normal_ERGL1A_sec_Sec12p_Sar1p_Sec23p_Sec24p_Erv29p_Bet1p_Bos1p_complex Pre budding complex forming for soluble proteins
   H2O[endoplasmic reticulum] + GTP [endoplasmic reticulum] + KLMA_20562 [endoplasmic reticulum] -> H+[endoplasmic reticulum] + GDP [endoplasmic reticulum] + phosphate [endoplasmic reticulum] + KLMA_20562_COP_coated [endoplasmic reticulum]

5044. KLMA_20562_COPII_common_ERGLA_Sec12p_Sar1p_Sec23p_Sec24p_Erv29p COPII formation
   KLMA_20562_COP_coated [endoplasmic reticulum] -> KLMA 20562 COP coated [cytoplasm]

5045. KLMA_20562_COPII_common_ERGLA_Ypt1p_Uso1p_bug1p_Bet3p_Bet5p_Trs20p_Trs23p_Trs31p_Trs33p COPII fusion
   H2O [cytoplasm] + GTP [cytoplasm] + KLMA 20562 COP coated [cytoplasm] -> H+ [cytoplasm] + phosphate [cytoplasm] + GDP [cytoplasm] + KLMA_20562[Golgi] [Golgi]

5046. KLMA_20667_DSB_PDI_BIP_NEFS_complex Formation of folding complex with Kar2ATP and disulfide bond formation
   13.775 H2O[endoplasmic reticulum] + 13.775 ATP [endoplasmic reticulum] + KLMA_20667 [endoplasmic reticulum] -> 13.775 H+[endoplasmic reticulum] + 13.775 phosphate [endoplasmic reticulum] + 13.775 ADP [endoplasmic reticulum] + KLMA_20667_Kar2ATPcplx [endoplasmic reticulum]

5047. KLMA_20667_DSB_ERNG_FLI_NG_Cwh41p_complex ER Glycan trimming I
   5 H2O[endoplasmic reticulum] + KLMA_20667_DSB_G3M9 [endoplasmic reticulum] -> 5 D-glucose[endoplasmic reticulum] + KLMA_20667_DSB_G2M9 [endoplasmic reticulum]

5048. KLMA_20667_DSB_ERNG_FLII_NG_Rot2p_complex ER Glycan trimming II
   5 H2O[endoplasmic reticulum] + KLMA_20667_DSB_G2M9 [endoplasmic reticulum] -> 5 D-glucose[endoplasmic reticulum] + KLMA_20667_DSB_G1M9 [endoplasmic reticulum]

5049. KLMA_20667_DSB_ERNG_FLIII_NG_Rot2p_complex ER Glycan trimming III
   5 H2O[endoplasmic reticulum] + KLMA_20667_DSB_G1M9 [endoplasmic reticulum] -> 5 D-glucose[endoplasmic reticulum] + KLMA_20667_DSB_M9 [endoplasmic reticulum]

5050. KLMA_20667_DSB_ERNG_FLIV_NG_Mns1p_complex ER demanosylation I
   5 H2O[endoplasmic reticulum] + KLMA_20667_DSB_M9 [endoplasmic reticulum] -> 5 D-mannose [endoplasmic reticulum] + KLMA_20667_DSB_M8 [endoplasmic reticulum]

5051. KLMA_20667_DSB_M8_s_COPII_normal_ERGL1A_sec_Sec12p_Sar1p_Sec23p_Sec24p_Erv29p_Bet1p_Bos1p_complex Pre budding complex forming for soluble proteins
   H2O[endoplasmic reticulum] + GTP [endoplasmic reticulum] + KLMA_20667_DSB_M8 [endoplasmic reticulum] -> H+[endoplasmic reticulum] + GDP [endoplasmic reticulum] + phosphate [endoplasmic reticulum] + KLMA_20667_DSB_M8_COP_coated [endoplasmic reticulum]

5052. KLMA_20667_DSB_M8_COPII_common_ERGLA_Sec12p_Sar1p_Sec23p_Sec24p_Erv29p COPII formation
   KLMA_20667_DSB_M8_COP_coated [endoplasmic reticulum] -> KLMA 20667 DSB M8 COP coated [cytoplasm]

5053. KLMA_20667_DSB_M8_COPII_common_ERGLA_Ypt1p_Uso1p_bug1p_Bet3p_Bet5p_Trs20p_Trs23p_Trs31p_Trs33p COPII fusion
   H2O [cytoplasm] + GTP [cytoplasm] + KLMA 20667 DSB M8 COP coated [cytoplasm] -> H+ [cytoplasm] + phosphate [cytoplasm] + GDP [cytoplasm] + KLMA 20667 DSB M8[Golgi] [Golgi]

5054. KLMA 20667 DSB M9 ERAD misfold sec Kar2p complex
   14 H2O[endoplasmic reticulum] + 14 ATP [endoplasmic reticulum] + KLMA_20667_DSB_M9 [endoplasmic reticulum] -> 14 H+[endoplasmic reticulum] + 14 phosphate [endoplasmic reticulum] + 14 ADP [endoplasmic reticulum] + KLMA_20667_DSB_M9_misf [endoplasmic reticulum]

5055. KLMA 30141 ERAD misfold sec Kar2p complex
   5 H2O[endoplasmic reticulum] + 5 ATP [endoplasmic reticulum] + KLMA_30141 [endoplasmic reticulum] -> 5 H+[endoplasmic reticulum] + 5 phosphate [endoplasmic reticulum] + 5 ADP [endoplasmic reticulum] + KLMA_30141_misf [endoplasmic reticulum]

5056. KLMA 30141 cycle accumulation sec acc kar2p complex
   50 H2O[endoplasmic reticulum] + 50 ATP [endoplasmic reticulum] + KLMA_30141_misf2 [endoplasmic reticulum] -> 50 H+[endoplasmic reticulum] + 50 phosphate [endoplasmic reticulum] + 50 ADP [endoplasmic reticulum] + KLMA_30141_misfolding_acc [endoplasmic reticulum]

5057. KLMA_30141_COPII_TransM_ERGL1B_sec_Sec12p_Sar1p_Sec23p_Sec24p_Bet1p_Bos1p_complex Pre budding complex forming for soluble proteins
   H2O[endoplasmic reticulum] + GTP [endoplasmic reticulum] + KLMA_30141 [endoplasmic reticulum] -> H+[endoplasmic reticulum] + GDP [endoplasmic reticulum] + phosphate [endoplasmic reticulum] + KLMA_30141_COP_coated [endoplasmic reticulum]

5058. KLMA_30141_COPII_common_ERGLA_Sec12p_Sar1p_Sec23p_Sec24p_Erv29p COPII formation
   KLMA_30141_COP_coated [endoplasmic reticulum] -> KLMA 30141 COP coated [cytoplasm]

5059. KLMA_30141_COPII_common_ERGLA_Ypt1p_Uso1p_bug1p_Bet3p_Bet5p_Trs20p_Trs23p_Trs31p_Trs33p COPII fusion
   H2O [cytoplasm] + GTP [cytoplasm] + KLMA 30141 COP coated [cytoplasm] -> H+ [cytoplasm] + phosphate [cytoplasm] + GDP [cytoplasm] + KLMA_30141[Golgi] [Golgi]

5060. KLMA 30248 ERAD misfold sec Kar2p complex
   5 H2O[endoplasmic reticulum] + 5 ATP [endoplasmic reticulum] + KLMA_30248 [endoplasmic reticulum] -> 5 H+[endoplasmic reticulum] + 5 phosphate [endoplasmic reticulum] + 5 ADP [endoplasmic reticulum] + KLMA_30248_misf [endoplasmic reticulum]

5061. KLMA 30248 cycle accumulation sec acc kar2p complex
   50 H2O[endoplasmic reticulum] + 50 ATP [endoplasmic reticulum] + KLMA_30248_misf2 [endoplasmic reticulum] -> 50 H+[endoplasmic reticulum] + 50 phosphate [endoplasmic reticulum] + 50 ADP [endoplasmic reticulum] + KLMA_30248_misfolding_acc [endoplasmic reticulum]

5062. KLMA_30248_s_COPII_normal_ERGL1A_sec_Sec12p_Sar1p_Sec23p_Sec24p_Erv29p_Bet1p_Bos1p_complex Pre budding complex forming for soluble proteins
   H2O[endoplasmic reticulum] + GTP [endoplasmic reticulum] + KLMA_30248 [endoplasmic reticulum] -> H+[endoplasmic reticulum] + GDP [endoplasmic reticulum] + phosphate [endoplasmic reticulum] + KLMA_30248_COP_coated [endoplasmic reticulum]

5063. KLMA_30248_COPII_common_ERGLA_Sec12p_Sar1p_Sec23p_Sec24p_Erv29p COPII formation
   KLMA_30248_COP_coated [endoplasmic reticulum] -> KLMA 30248 COP coated [cytoplasm]

5064. KLMA_30248_COPII_common_ERGLA_Ypt1p_Uso1p_bug1p_Bet3p_Bet5p_Trs20p_Trs23p_Trs31p_Trs33p COPII fusion
   H2O [cytoplasm] + GTP [cytoplasm] + KLMA 30248 COP coated [cytoplasm] -> H+ [cytoplasm] + phosphate [cytoplasm] + GDP [cytoplasm] + KLMA_30248[Golgi] [Golgi]

5065. KLMA 30417 ERAD misfold sec Kar2p complex
   15 H2O[endoplasmic reticulum] + 15 ATP [endoplasmic reticulum] + KLMA_30417 [endoplasmic reticulum] -> 15 H+[endoplasmic reticulum] + 15 phosphate [endoplasmic reticulum] + 15 ADP [endoplasmic reticulum] + KLMA_30417_misf [endoplasmic reticulum]

5066. KLMA 30417 cycle accumulation sec acc kar2p complex
   150 H2O[endoplasmic reticulum] + 150 ATP [endoplasmic reticulum] + KLMA_30417_misf2 [endoplasmic reticulum] -> 150 H+[endoplasmic reticulum] + 150 phosphate [endoplasmic reticulum] + 150 ADP [endoplasmic reticulum] + KLMA_30417_misfolding_acc [endoplasmic reticulum]

5067. KLMA_30417_s_COPII_normal_ERGL1A_sec_Sec12p_Sar1p_Sec23p_Sec24p_Erv29p_Bet1p_Bos1p_complex Pre budding complex forming for soluble proteins
   H2O[endoplasmic reticulum] + GTP [endoplasmic reticulum] + KLMA_30417 [endoplasmic reticulum] -> H+[endoplasmic reticulum] + GDP [endoplasmic reticulum] + phosphate [endoplasmic reticulum] + KLMA_30417_COP_coated [endoplasmic reticulum]

5068. KLMA_30417_COPII_common_ERGLA_Sec12p_Sar1p_Sec23p_Sec24p_Erv29p COPII formation
   KLMA_30417_COP_coated [endoplasmic reticulum] -> KLMA 30417 COP coated [cytoplasm]

5069. KLMA_30417_COPII_common_ERGLA_Ypt1p_Uso1p_bug1p_Bet3p_Bet5p_Trs20p_Trs23p_Trs31p_Trs33p COPII fusion
   H2O [cytoplasm] + GTP [cytoplasm] + KLMA 30417 COP coated [cytoplasm] -> H+ [cytoplasm] + phosphate [cytoplasm] + GDP [cytoplasm] + KLMA_30417[Golgi] [Golgi]

5070. KLMA_80362_GPI_the luminal part of the protein is attached to a GPI anchor via a phosphoethanolaminethe luminal part of the protein is attached to a GPI anchor via a phosphoethanolamine_GPIR_complex
   6-O-2-O-((2-aminoethyl)phosphoryl)-alpha-D-mannosyl-(1-2)-{alpha-D-mannosyl-2-O-((2-aminoethyl)phosphoryl)-(1-2)-alpha-D-mannosyl-(1-6)-2-O-((2-aminoethyl)phosphoryl)-alpha-D-mannosyl-(1-4)-alpha-D-glucosaminyl}-O-acyl-1-phosphatidyl-1D-myo-inositol [endoplasmic reticulum] + KLMA_80362 [endoplasmic reticulum] -> H2O[endoplasmic reticulum] + KLMA_80362_GPI_G1 [endoplasmic reticulum]

5071. KLMA_80362_GPI_removes the acyl chain from the inositol_Bst1p
   KLMA_80362_GPI_G1 [endoplasmic reticulum] -> palmitate [endoplasmic reticulum membrane] + KLMA_80362_GPI_G2 [endoplasmic reticulum]

5072. KLMA_80362_GPI_removal of the unsaturated acyl chain at the sn-2 position of diacylglycerol to form lyso-GPI_Per1p
   H2O[endoplasmic reticulum] + KLMA_80362_GPI_G2 [endoplasmic reticulum] -> oleate [endoplasmic reticulum] + KLMA_80362_GPI_G3 [endoplasmic reticulum]

5073. KLMA 30483 ERAD misfold sec Kar2p complex
   8 H2O[endoplasmic reticulum] + 8 ATP [endoplasmic reticulum] + KLMA_30483 [endoplasmic reticulum] -> 8 H+[endoplasmic reticulum] + 8 phosphate [endoplasmic reticulum] + 8 ADP [endoplasmic reticulum] + KLMA_30483_misf [endoplasmic reticulum]

5074. KLMA 30483 cycle accumulation sec acc kar2p complex
   80 H2O[endoplasmic reticulum] + 80 ATP [endoplasmic reticulum] + KLMA_30483_misf2 [endoplasmic reticulum] -> 80 H+[endoplasmic reticulum] + 80 phosphate [endoplasmic reticulum] + 80 ADP [endoplasmic reticulum] + KLMA_30483_misfolding_acc [endoplasmic reticulum]

5075. KLMA_30483_COPII_TransM_ERGL1B_sec_Sec12p_Sar1p_Sec23p_Sec24p_Bet1p_Bos1p_complex Pre budding complex forming for soluble proteins
   H2O[endoplasmic reticulum] + GTP [endoplasmic reticulum] + KLMA_30483 [endoplasmic reticulum] -> H+[endoplasmic reticulum] + GDP [endoplasmic reticulum] + phosphate [endoplasmic reticulum] + KLMA_30483_COP_coated [endoplasmic reticulum]

5076. KLMA_30483_COPII_common_ERGLA_Sec12p_Sar1p_Sec23p_Sec24p_Erv29p COPII formation
   KLMA_30483_COP_coated [endoplasmic reticulum] -> KLMA 30483 COP coated [cytoplasm]

5077. KLMA_30483_COPII_common_ERGLA_Ypt1p_Uso1p_bug1p_Bet3p_Bet5p_Trs20p_Trs23p_Trs31p_Trs33p COPII fusion
   H2O [cytoplasm] + GTP [cytoplasm] + KLMA 30483 COP coated [cytoplasm] -> H+ [cytoplasm] + phosphate [cytoplasm] + GDP [cytoplasm] + KLMA_30483[Golgi] [Golgi]

5078. KLMA_30502_OG_M1_ERNG_FLI_NG_Cwh41p_complex ER Glycan trimming I
   5 H2O[endoplasmic reticulum] + KLMA_30502_OG_M1_G3M9 [endoplasmic reticulum] -> 5 D-glucose[endoplasmic reticulum] + KLMA_30502_OG_M1_G2M9 [endoplasmic reticulum]

5079. KLMA_30502_OG_M1_ERNG_FLII_NG_Rot2p_complex ER Glycan trimming II
   5 H2O[endoplasmic reticulum] + KLMA_30502_OG_M1_G2M9 [endoplasmic reticulum] -> 5 D-glucose[endoplasmic reticulum] + KLMA_30502_OG_M1_G1M9 [endoplasmic reticulum]

5080. KLMA_30502_OG_M1_ERNG_FLIII_NG_Rot2p_complex ER Glycan trimming III
   5 H2O[endoplasmic reticulum] + KLMA_30502_OG_M1_G1M9 [endoplasmic reticulum] -> 5 D-glucose[endoplasmic reticulum] + KLMA_30502_OG_M1_M9 [endoplasmic reticulum]

5081. KLMA_30502_OG_M1_ERNG_FLIV_NG_Mns1p_complex ER demanosylation I
   5 H2O[endoplasmic reticulum] + KLMA_30502_OG_M1_M9 [endoplasmic reticulum] -> 5 D-mannose [endoplasmic reticulum] + KLMA_30502_OG_M1_M8 [endoplasmic reticulum]

5082. KLMA_30502_OG_M1_M8_COPII_TransM_ERGL1B_sec_Sec12p_Sar1p_Sec23p_Sec24p_Bet1p_Bos1p_complex Pre budding complex forming for soluble proteins
   H2O[endoplasmic reticulum] + GTP [endoplasmic reticulum] + KLMA_30502_OG_M1_M8 [endoplasmic reticulum] -> H+[endoplasmic reticulum] + GDP [endoplasmic reticulum] + phosphate [endoplasmic reticulum] + KLMA_30502_OG_M1_M8_COP_coated [endoplasmic reticulum]

5083. KLMA_30502_OG_M1_M8_COPII_common_ERGLA_Sec12p_Sar1p_Sec23p_Sec24p_Erv29p COPII formation
   KLMA_30502_OG_M1_M8_COP_coated [endoplasmic reticulum] -> KLMA 30502 OG M1 M8 COP coated [cytoplasm]

5084. KLMA_30502_OG_M1_M8_COPII_common_ERGLA_Ypt1p_Uso1p_bug1p_Bet3p_Bet5p_Trs20p_Trs23p_Trs31p_Trs33p COPII fusion
   H2O [cytoplasm] + GTP [cytoplasm] + KLMA 30502 OG M1 M8 COP coated [cytoplasm] -> H+ [cytoplasm] + phosphate [cytoplasm] + GDP [cytoplasm] + KLMA 30502 OG M1 M8[Golgi] [Golgi]

5085. KLMA 30502 OG M1 M9 ERAD misfold sec Kar2p complex
   25 H2O[endoplasmic reticulum] + 25 ATP [endoplasmic reticulum] + KLMA_30502_OG_M1_M9 [endoplasmic reticulum] -> 25 H+[endoplasmic reticulum] + 25 phosphate [endoplasmic reticulum] + 25 ADP [endoplasmic reticulum] + KLMA_30502_OG_M1_M9_misf [endoplasmic reticulum]

5086. KLMA_30502_OG_M1_M9_ER demanosylation_s_ERAD3A_sec_Mns1p_complex
   5 H2O[endoplasmic reticulum] + KLMA_30502_OG_M1_M9_misf_G1 [endoplasmic reticulum] -> 5 D-mannose [endoplasmic reticulum] + KLMA_30502_OG_M1_M9_misf_G2 [endoplasmic reticulum]

5087. KLMA_30502_OG_M1_M9_ERNG_FL_NG_Htm1p_Pdi1P complex ER demanosylation
   5 H2O[endoplasmic reticulum] + KLMA_30502_OG_M1_M9_misf_G2 [endoplasmic reticulum] -> 5 D-mannose [endoplasmic reticulum] + KLMA_30502_OG_M1_M9_misf_G3 [endoplasmic reticulum]

5088. KLMA 30502 OG M1 M9 cycle accumulation sec acc kar2p complex
   250 H2O[endoplasmic reticulum] + 250 ATP [endoplasmic reticulum] + KLMA_30502_OG_M1_M9_misf2 [endoplasmic reticulum] -> 250 H+[endoplasmic reticulum] + 250 phosphate [endoplasmic reticulum] + 250 ADP [endoplasmic reticulum] + KLMA_30502_OG_M1_M9_misfolding_acc [endoplasmic reticulum]

5089. KLMA_30512_ERNG_FLI_NG_Cwh41p_complex ER Glycan trimming I
   H2O[endoplasmic reticulum] + KLMA_30512_G3M9 [endoplasmic reticulum] -> D-glucose[endoplasmic reticulum] + KLMA_30512_G2M9 [endoplasmic reticulum]

5090. KLMA_30512_ERNG_FLII_NG_Rot2p_complex ER Glycan trimming II
   H2O[endoplasmic reticulum] + KLMA_30512_G2M9 [endoplasmic reticulum] -> D-glucose[endoplasmic reticulum] + KLMA_30512_G1M9 [endoplasmic reticulum]

5091. KLMA_30512_ERNG_FLIII_NG_Rot2p_complex ER Glycan trimming III
   H2O[endoplasmic reticulum] + KLMA_30512_G1M9 [endoplasmic reticulum] -> D-glucose[endoplasmic reticulum] + KLMA_30512_M9 [endoplasmic reticulum]

5092. KLMA_30512_ERNG_FLIV_NG_Mns1p_complex ER demanosylation I
   H2O[endoplasmic reticulum] + KLMA_30512_M9 [endoplasmic reticulum] -> D-mannose [endoplasmic reticulum] + KLMA_30512_M8 [endoplasmic reticulum]

5093. KLMA_30512_M8_COPII_TransM_ERGL1B_sec_Sec12p_Sar1p_Sec23p_Sec24p_Bet1p_Bos1p_complex Pre budding complex forming for soluble proteins
   H2O[endoplasmic reticulum] + GTP [endoplasmic reticulum] + KLMA_30512_M8 [endoplasmic reticulum] -> H+[endoplasmic reticulum] + GDP [endoplasmic reticulum] + phosphate [endoplasmic reticulum] + KLMA_30512_M8_COP_coated [endoplasmic reticulum]

5094. KLMA_30512_M8_COPII_common_ERGLA_Sec12p_Sar1p_Sec23p_Sec24p_Erv29p COPII formation
   KLMA_30512_M8_COP_coated [endoplasmic reticulum] -> KLMA 30512 M8 COP coated [cytoplasm]

5095. KLMA_30512_M8_COPII_common_ERGLA_Ypt1p_Uso1p_bug1p_Bet3p_Bet5p_Trs20p_Trs23p_Trs31p_Trs33p COPII fusion
   H2O [cytoplasm] + GTP [cytoplasm] + KLMA 30512 M8 COP coated [cytoplasm] -> H+ [cytoplasm] + phosphate [cytoplasm] + GDP [cytoplasm] + KLMA 30512 M8[Golgi] [Golgi]

5096. KLMA 30512 M9 ERAD misfold sec Kar2p complex
   8 H2O[endoplasmic reticulum] + 8 ATP [endoplasmic reticulum] + KLMA_30512_M9 [endoplasmic reticulum] -> 8 H+[endoplasmic reticulum] + 8 phosphate [endoplasmic reticulum] + 8 ADP [endoplasmic reticulum] + KLMA_30512_M9_misf [endoplasmic reticulum]

5097. KLMA_30512_M9_ER demanosylation_s_ERAD3A_sec_Mns1p_complex
   H2O[endoplasmic reticulum] + KLMA_30512_M9_misf_G1 [endoplasmic reticulum] -> D-mannose [endoplasmic reticulum] + KLMA_30512_M9_misf_G2 [endoplasmic reticulum]

5098. KLMA_30512_M9_ERNG_FL_NG_Htm1p_Pdi1P complex ER demanosylation
   H2O[endoplasmic reticulum] + KLMA_30512_M9_misf_G2 [endoplasmic reticulum] -> D-mannose [endoplasmic reticulum] + KLMA_30512_M9_misf_G3 [endoplasmic reticulum]

5099. KLMA 30512 M9 cycle accumulation sec acc kar2p complex
   80 H2O[endoplasmic reticulum] + 80 ATP [endoplasmic reticulum] + KLMA_30512_M9_misf2 [endoplasmic reticulum] -> 80 H+[endoplasmic reticulum] + 80 phosphate [endoplasmic reticulum] + 80 ADP [endoplasmic reticulum] + KLMA_30512_M9_misfolding_acc [endoplasmic reticulum]

5100. KLMA_40137_ERNG_FLI_NG_Cwh41p_complex ER Glycan trimming I
   H2O[endoplasmic reticulum] + KLMA_40137_G3M9 [endoplasmic reticulum] -> D-glucose[endoplasmic reticulum] + KLMA_40137_G2M9 [endoplasmic reticulum]

5101. KLMA_40137_ERNG_FLII_NG_Rot2p_complex ER Glycan trimming II
   H2O[endoplasmic reticulum] + KLMA_40137_G2M9 [endoplasmic reticulum] -> D-glucose[endoplasmic reticulum] + KLMA_40137_G1M9 [endoplasmic reticulum]

5102. KLMA_40137_ERNG_FLIII_NG_Rot2p_complex ER Glycan trimming III
   H2O[endoplasmic reticulum] + KLMA_40137_G1M9 [endoplasmic reticulum] -> D-glucose[endoplasmic reticulum] + KLMA_40137_M9 [endoplasmic reticulum]

5103. KLMA_40137_ERNG_FLIV_NG_Mns1p_complex ER demanosylation I
   H2O[endoplasmic reticulum] + KLMA_40137_M9 [endoplasmic reticulum] -> D-mannose [endoplasmic reticulum] + KLMA_40137_M8 [endoplasmic reticulum]

5104. KLMA_40137_M8_COPII_TransM_ERGL1B_sec_Sec12p_Sar1p_Sec23p_Sec24p_Bet1p_Bos1p_complex Pre budding complex forming for soluble proteins
   H2O[endoplasmic reticulum] + GTP [endoplasmic reticulum] + KLMA_40137_M8 [endoplasmic reticulum] -> H+[endoplasmic reticulum] + GDP [endoplasmic reticulum] + phosphate [endoplasmic reticulum] + KLMA_40137_M8_COP_coated [endoplasmic reticulum]

5105. KLMA_40137_M8_COPII_common_ERGLA_Sec12p_Sar1p_Sec23p_Sec24p_Erv29p COPII formation
   KLMA_40137_M8_COP_coated [endoplasmic reticulum] -> KLMA 40137 M8 COP coated [cytoplasm]

5106. KLMA_40137_M8_COPII_common_ERGLA_Ypt1p_Uso1p_bug1p_Bet3p_Bet5p_Trs20p_Trs23p_Trs31p_Trs33p COPII fusion
   H2O [cytoplasm] + GTP [cytoplasm] + KLMA 40137 M8 COP coated [cytoplasm] -> H+ [cytoplasm] + phosphate [cytoplasm] + GDP [cytoplasm] + KLMA 40137 M8[Golgi] [Golgi]

5107. KLMA 40137 M9 ERAD misfold sec Kar2p complex
   15 H2O[endoplasmic reticulum] + 15 ATP [endoplasmic reticulum] + KLMA_40137_M9 [endoplasmic reticulum] -> 15 H+[endoplasmic reticulum] + 15 phosphate [endoplasmic reticulum] + 15 ADP [endoplasmic reticulum] + KLMA_40137_M9_misf [endoplasmic reticulum]

5108. KLMA_40137_M9_ER demanosylation_s_ERAD3A_sec_Mns1p_complex
   H2O[endoplasmic reticulum] + KLMA_40137_M9_misf_G1 [endoplasmic reticulum] -> D-mannose [endoplasmic reticulum] + KLMA_40137_M9_misf_G2 [endoplasmic reticulum]

5109. KLMA_40137_M9_ERNG_FL_NG_Htm1p_Pdi1P complex ER demanosylation
   H2O[endoplasmic reticulum] + KLMA_40137_M9_misf_G2 [endoplasmic reticulum] -> D-mannose [endoplasmic reticulum] + KLMA_40137_M9_misf_G3 [endoplasmic reticulum]

5110. KLMA 40137 M9 cycle accumulation sec acc kar2p complex
   150 H2O[endoplasmic reticulum] + 150 ATP [endoplasmic reticulum] + KLMA_40137_M9_misf2 [endoplasmic reticulum] -> 150 H+[endoplasmic reticulum] + 150 phosphate [endoplasmic reticulum] + 150 ADP [endoplasmic reticulum] + KLMA_40137_M9_misfolding_acc [endoplasmic reticulum]

5111. KLMA 40289 ERAD misfold sec Kar2p complex
   4 H2O[endoplasmic reticulum] + 4 ATP [endoplasmic reticulum] + KLMA_40289 [endoplasmic reticulum] -> 4 H+[endoplasmic reticulum] + 4 phosphate [endoplasmic reticulum] + 4 ADP [endoplasmic reticulum] + KLMA_40289_misf [endoplasmic reticulum]

5112. KLMA 40289 cycle accumulation sec acc kar2p complex
   40 H2O[endoplasmic reticulum] + 40 ATP [endoplasmic reticulum] + KLMA_40289_misf2 [endoplasmic reticulum] -> 40 H+[endoplasmic reticulum] + 40 phosphate [endoplasmic reticulum] + 40 ADP [endoplasmic reticulum] + KLMA_40289_misfolding_acc [endoplasmic reticulum]

5113. KLMA_40289_s_COPII_normal_ERGL1A_sec_Sec12p_Sar1p_Sec23p_Sec24p_Erv29p_Bet1p_Bos1p_complex Pre budding complex forming for soluble proteins
   H2O[endoplasmic reticulum] + GTP [endoplasmic reticulum] + KLMA_40289 [endoplasmic reticulum] -> H+[endoplasmic reticulum] + GDP [endoplasmic reticulum] + phosphate [endoplasmic reticulum] + KLMA_40289_COP_coated [endoplasmic reticulum]

5114. KLMA_40289_COPII_common_ERGLA_Sec12p_Sar1p_Sec23p_Sec24p_Erv29p COPII formation
   KLMA_40289_COP_coated [endoplasmic reticulum] -> KLMA 40289 COP coated [cytoplasm]

5115. KLMA_40289_COPII_common_ERGLA_Ypt1p_Uso1p_bug1p_Bet3p_Bet5p_Trs20p_Trs23p_Trs31p_Trs33p COPII fusion
   H2O [cytoplasm] + GTP [cytoplasm] + KLMA 40289 COP coated [cytoplasm] -> H+ [cytoplasm] + phosphate [cytoplasm] + GDP [cytoplasm] + KLMA_40289[Golgi] [Golgi]

5116. KLMA 40448 ERAD misfold sec Kar2p complex
   4 H2O[endoplasmic reticulum] + 4 ATP [endoplasmic reticulum] + KLMA_40448 [endoplasmic reticulum] -> 4 H+[endoplasmic reticulum] + 4 phosphate [endoplasmic reticulum] + 4 ADP [endoplasmic reticulum] + KLMA_40448_misf [endoplasmic reticulum]

5117. KLMA 40448 cycle accumulation sec acc kar2p complex
   40 H2O[endoplasmic reticulum] + 40 ATP [endoplasmic reticulum] + KLMA_40448_misf2 [endoplasmic reticulum] -> 40 H+[endoplasmic reticulum] + 40 phosphate [endoplasmic reticulum] + 40 ADP [endoplasmic reticulum] + KLMA_40448_misfolding_acc [endoplasmic reticulum]

5118. KLMA_40448_s_COPII_normal_ERGL1A_sec_Sec12p_Sar1p_Sec23p_Sec24p_Erv29p_Bet1p_Bos1p_complex Pre budding complex forming for soluble proteins
   H2O[endoplasmic reticulum] + GTP [endoplasmic reticulum] + KLMA_40448 [endoplasmic reticulum] -> H+[endoplasmic reticulum] + GDP [endoplasmic reticulum] + phosphate [endoplasmic reticulum] + KLMA_40448_COP_coated [endoplasmic reticulum]

5119. KLMA_40448_COPII_common_ERGLA_Sec12p_Sar1p_Sec23p_Sec24p_Erv29p COPII formation
   KLMA_40448_COP_coated [endoplasmic reticulum] -> KLMA 40448 COP coated [cytoplasm]

5120. KLMA_40448_COPII_common_ERGLA_Ypt1p_Uso1p_bug1p_Bet3p_Bet5p_Trs20p_Trs23p_Trs31p_Trs33p COPII fusion
   H2O [cytoplasm] + GTP [cytoplasm] + KLMA 40448 COP coated [cytoplasm] -> H+ [cytoplasm] + phosphate [cytoplasm] + GDP [cytoplasm] + KLMA_40448[Golgi] [Golgi]

5121. KLMA_40481_OG_M1_ERNG_FLI_NG_Cwh41p_complex ER Glycan trimming I
   4 H2O[endoplasmic reticulum] + KLMA_40481_OG_M1_G3M9 [endoplasmic reticulum] -> 4 D-glucose[endoplasmic reticulum] + KLMA_40481_OG_M1_G2M9 [endoplasmic reticulum]

5122. KLMA_40481_OG_M1_ERNG_FLII_NG_Rot2p_complex ER Glycan trimming II
   4 H2O[endoplasmic reticulum] + KLMA_40481_OG_M1_G2M9 [endoplasmic reticulum] -> 4 D-glucose[endoplasmic reticulum] + KLMA_40481_OG_M1_G1M9 [endoplasmic reticulum]

5123. KLMA_40481_OG_M1_ERNG_FLIII_NG_Rot2p_complex ER Glycan trimming III
   4 H2O[endoplasmic reticulum] + KLMA_40481_OG_M1_G1M9 [endoplasmic reticulum] -> 4 D-glucose[endoplasmic reticulum] + KLMA_40481_OG_M1_M9 [endoplasmic reticulum]

5124. KLMA_40481_OG_M1_ERNG_FLIV_NG_Mns1p_complex ER demanosylation I
   4 H2O[endoplasmic reticulum] + KLMA_40481_OG_M1_M9 [endoplasmic reticulum] -> 4 D-mannose [endoplasmic reticulum] + KLMA_40481_OG_M1_M8 [endoplasmic reticulum]

5125. KLMA_40481_OG_M1_M8_s_COPII_normal_ERGL1A_sec_Sec12p_Sar1p_Sec23p_Sec24p_Erv29p_Bet1p_Bos1p_complex Pre budding complex forming for soluble proteins
   H2O[endoplasmic reticulum] + GTP [endoplasmic reticulum] + KLMA_40481_OG_M1_M8 [endoplasmic reticulum] -> H+[endoplasmic reticulum] + GDP [endoplasmic reticulum] + phosphate [endoplasmic reticulum] + KLMA_40481_OG_M1_M8_COP_coated [endoplasmic reticulum]

5126. KLMA_40481_OG_M1_M8_COPII_common_ERGLA_Sec12p_Sar1p_Sec23p_Sec24p_Erv29p COPII formation
   KLMA_40481_OG_M1_M8_COP_coated [endoplasmic reticulum] -> KLMA 40481 OG M1 M8 COP coated [cytoplasm]

5127. KLMA_40481_OG_M1_M8_COPII_common_ERGLA_Ypt1p_Uso1p_bug1p_Bet3p_Bet5p_Trs20p_Trs23p_Trs31p_Trs33p COPII fusion
   H2O [cytoplasm] + GTP [cytoplasm] + KLMA 40481 OG M1 M8 COP coated [cytoplasm] -> H+ [cytoplasm] + phosphate [cytoplasm] + GDP [cytoplasm] + KLMA 40481 OG M1 M8[Golgi] [Golgi]

5128. KLMA 40481 OG M1 M9 ERAD misfold sec Kar2p complex
   20 H2O[endoplasmic reticulum] + 20 ATP [endoplasmic reticulum] + KLMA_40481_OG_M1_M9 [endoplasmic reticulum] -> 20 H+[endoplasmic reticulum] + 20 phosphate [endoplasmic reticulum] + 20 ADP [endoplasmic reticulum] + KLMA_40481_OG_M1_M9_misf [endoplasmic reticulum]

5129. KLMA_40481_OG_M1_M9_ER demanosylation_s_ERAD3A_sec_Mns1p_complex
   4 H2O[endoplasmic reticulum] + KLMA_40481_OG_M1_M9_misf_G1 [endoplasmic reticulum] -> 4 D-mannose [endoplasmic reticulum] + KLMA_40481_OG_M1_M9_misf_G2 [endoplasmic reticulum]

5130. KLMA_40481_OG_M1_M9_ERNG_FL_NG_Htm1p_Pdi1P complex ER demanosylation
   4 H2O[endoplasmic reticulum] + KLMA_40481_OG_M1_M9_misf_G2 [endoplasmic reticulum] -> 4 D-mannose [endoplasmic reticulum] + KLMA_40481_OG_M1_M9_misf_G3 [endoplasmic reticulum]

5131. KLMA 40481 OG M1 M9 cycle accumulation sec acc kar2p complex
   200 H2O[endoplasmic reticulum] + 200 ATP [endoplasmic reticulum] + KLMA_40481_OG_M1_M9_misf2 [endoplasmic reticulum] -> 200 H+[endoplasmic reticulum] + 200 phosphate [endoplasmic reticulum] + 200 ADP [endoplasmic reticulum] + KLMA_40481_OG_M1_M9_misfolding_acc [endoplasmic reticulum]

5132. KLMA_40599_ERNG_FLI_NG_Cwh41p_complex ER Glycan trimming I
   2 H2O[endoplasmic reticulum] + KLMA_40599_G3M9 [endoplasmic reticulum] -> 2 D-glucose[endoplasmic reticulum] + KLMA_40599_G2M9 [endoplasmic reticulum]

5133. KLMA_40599_ERNG_FLII_NG_Rot2p_complex ER Glycan trimming II
   2 H2O[endoplasmic reticulum] + KLMA_40599_G2M9 [endoplasmic reticulum] -> 2 D-glucose[endoplasmic reticulum] + KLMA_40599_G1M9 [endoplasmic reticulum]

5134. KLMA_40599_ERNG_FLIII_NG_Rot2p_complex ER Glycan trimming III
   2 H2O[endoplasmic reticulum] + KLMA_40599_G1M9 [endoplasmic reticulum] -> 2 D-glucose[endoplasmic reticulum] + KLMA_40599_M9 [endoplasmic reticulum]

5135. KLMA_40599_ERNG_FLIV_NG_Mns1p_complex ER demanosylation I
   2 H2O[endoplasmic reticulum] + KLMA_40599_M9 [endoplasmic reticulum] -> 2 D-mannose [endoplasmic reticulum] + KLMA_40599_M8 [endoplasmic reticulum]

5136. KLMA_40599_M8_COPII_TransM_ERGL1B_sec_Sec12p_Sar1p_Sec23p_Sec24p_Bet1p_Bos1p_complex Pre budding complex forming for soluble proteins
   H2O[endoplasmic reticulum] + GTP [endoplasmic reticulum] + KLMA_40599_M8 [endoplasmic reticulum] -> H+[endoplasmic reticulum] + GDP [endoplasmic reticulum] + phosphate [endoplasmic reticulum] + KLMA_40599_M8_COP_coated [endoplasmic reticulum]

5137. KLMA_40599_M8_COPII_common_ERGLA_Sec12p_Sar1p_Sec23p_Sec24p_Erv29p COPII formation
   KLMA_40599_M8_COP_coated [endoplasmic reticulum] -> KLMA 40599 M8 COP coated [cytoplasm]

5138. KLMA_40599_M8_COPII_common_ERGLA_Ypt1p_Uso1p_bug1p_Bet3p_Bet5p_Trs20p_Trs23p_Trs31p_Trs33p COPII fusion
   H2O [cytoplasm] + GTP [cytoplasm] + KLMA 40599 M8 COP coated [cytoplasm] -> H+ [cytoplasm] + phosphate [cytoplasm] + GDP [cytoplasm] + KLMA 40599 M8[Golgi] [Golgi]

5139. KLMA 40599 M9 ERAD misfold sec Kar2p complex
   13 H2O[endoplasmic reticulum] + 13 ATP [endoplasmic reticulum] + KLMA_40599_M9 [endoplasmic reticulum] -> 13 H+[endoplasmic reticulum] + 13 phosphate [endoplasmic reticulum] + 13 ADP [endoplasmic reticulum] + KLMA_40599_M9_misf [endoplasmic reticulum]

5140. KLMA_30116_GPI_the luminal part of the protein is attached to a GPI anchor via a phosphoethanolaminethe luminal part of the protein is attached to a GPI anchor via a phosphoethanolamine_GPIR_complex
   6-O-2-O-((2-aminoethyl)phosphoryl)-alpha-D-mannosyl-(1-2)-{alpha-D-mannosyl-2-O-((2-aminoethyl)phosphoryl)-(1-2)-alpha-D-mannosyl-(1-6)-2-O-((2-aminoethyl)phosphoryl)-alpha-D-mannosyl-(1-4)-alpha-D-glucosaminyl}-O-acyl-1-phosphatidyl-1D-myo-inositol [endoplasmic reticulum] + KLMA_30116 [endoplasmic reticulum] -> H2O[endoplasmic reticulum] + KLMA_30116_GPI_G1 [endoplasmic reticulum]

5141. KLMA_30116_GPI_removes the acyl chain from the inositol_Bst1p
   KLMA_30116_GPI_G1 [endoplasmic reticulum] -> palmitate [endoplasmic reticulum membrane] + KLMA_30116_GPI_G2 [endoplasmic reticulum]

5142. KLMA_30116_GPI_removal of the unsaturated acyl chain at the sn-2 position of diacylglycerol to form lyso-GPI_Per1p
   H2O[endoplasmic reticulum] + KLMA_30116_GPI_G2 [endoplasmic reticulum] -> oleate [endoplasmic reticulum] + KLMA_30116_GPI_G3 [endoplasmic reticulum]

5143. KLMA_40599_M9_ER demanosylation_s_ERAD3A_sec_Mns1p_complex
   2 H2O[endoplasmic reticulum] + KLMA_40599_M9_misf_G1 [endoplasmic reticulum] -> 2 D-mannose [endoplasmic reticulum] + KLMA_40599_M9_misf_G2 [endoplasmic reticulum]

5144. KLMA_40599_M9_ERNG_FL_NG_Htm1p_Pdi1P complex ER demanosylation
   2 H2O[endoplasmic reticulum] + KLMA_40599_M9_misf_G2 [endoplasmic reticulum] -> 2 D-mannose [endoplasmic reticulum] + KLMA_40599_M9_misf_G3 [endoplasmic reticulum]

5145. KLMA 40599 M9 cycle accumulation sec acc kar2p complex
   130 H2O[endoplasmic reticulum] + 130 ATP [endoplasmic reticulum] + KLMA_40599_M9_misf2 [endoplasmic reticulum] -> 130 H+[endoplasmic reticulum] + 130 phosphate [endoplasmic reticulum] + 130 ADP [endoplasmic reticulum] + KLMA_40599_M9_misfolding_acc [endoplasmic reticulum]

5146. KLMA 40601 ERAD misfold sec Kar2p complex
   16 H2O[endoplasmic reticulum] + 16 ATP [endoplasmic reticulum] + KLMA_40601 [endoplasmic reticulum] -> 16 H+[endoplasmic reticulum] + 16 phosphate [endoplasmic reticulum] + 16 ADP [endoplasmic reticulum] + KLMA_40601_misf [endoplasmic reticulum]

5147. KLMA 40601 cycle accumulation sec acc kar2p complex
   160 H2O[endoplasmic reticulum] + 160 ATP [endoplasmic reticulum] + KLMA_40601_misf2 [endoplasmic reticulum] -> 160 H+[endoplasmic reticulum] + 160 phosphate [endoplasmic reticulum] + 160 ADP [endoplasmic reticulum] + KLMA_40601_misfolding_acc [endoplasmic reticulum]

5148. KLMA_40601_s_COPII_normal_ERGL1A_sec_Sec12p_Sar1p_Sec23p_Sec24p_Erv29p_Bet1p_Bos1p_complex Pre budding complex forming for soluble proteins
   H2O[endoplasmic reticulum] + GTP [endoplasmic reticulum] + KLMA_40601 [endoplasmic reticulum] -> H+[endoplasmic reticulum] + GDP [endoplasmic reticulum] + phosphate [endoplasmic reticulum] + KLMA_40601_COP_coated [endoplasmic reticulum]

5149. KLMA_40601_COPII_common_ERGLA_Sec12p_Sar1p_Sec23p_Sec24p_Erv29p COPII formation
   KLMA_40601_COP_coated [endoplasmic reticulum] -> KLMA 40601 COP coated [cytoplasm]

5150. KLMA_40601_COPII_common_ERGLA_Ypt1p_Uso1p_bug1p_Bet3p_Bet5p_Trs20p_Trs23p_Trs31p_Trs33p COPII fusion
   H2O [cytoplasm] + GTP [cytoplasm] + KLMA 40601 COP coated [cytoplasm] -> H+ [cytoplasm] + phosphate [cytoplasm] + GDP [cytoplasm] + KLMA_40601[Golgi] [Golgi]

5151. KLMA 40604 ERAD misfold sec Kar2p complex
   5 H2O[endoplasmic reticulum] + 5 ATP [endoplasmic reticulum] + KLMA_40604 [endoplasmic reticulum] -> 5 H+[endoplasmic reticulum] + 5 phosphate [endoplasmic reticulum] + 5 ADP [endoplasmic reticulum] + KLMA_40604_misf [endoplasmic reticulum]

5152. KLMA 40604 cycle accumulation sec acc kar2p complex
   50 H2O[endoplasmic reticulum] + 50 ATP [endoplasmic reticulum] + KLMA_40604_misf2 [endoplasmic reticulum] -> 50 H+[endoplasmic reticulum] + 50 phosphate [endoplasmic reticulum] + 50 ADP [endoplasmic reticulum] + KLMA_40604_misfolding_acc [endoplasmic reticulum]

5153. KLMA_40604_COPII_TransM_ERGL1B_sec_Sec12p_Sar1p_Sec23p_Sec24p_Bet1p_Bos1p_complex Pre budding complex forming for soluble proteins
   H2O[endoplasmic reticulum] + GTP [endoplasmic reticulum] + KLMA_40604 [endoplasmic reticulum] -> H+[endoplasmic reticulum] + GDP [endoplasmic reticulum] + phosphate [endoplasmic reticulum] + KLMA_40604_COP_coated [endoplasmic reticulum]

5154. KLMA_40604_COPII_common_ERGLA_Sec12p_Sar1p_Sec23p_Sec24p_Erv29p COPII formation
   KLMA_40604_COP_coated [endoplasmic reticulum] -> KLMA 40604 COP coated [cytoplasm]

5155. KLMA_40604_COPII_common_ERGLA_Ypt1p_Uso1p_bug1p_Bet3p_Bet5p_Trs20p_Trs23p_Trs31p_Trs33p COPII fusion
   H2O [cytoplasm] + GTP [cytoplasm] + KLMA 40604 COP coated [cytoplasm] -> H+ [cytoplasm] + phosphate [cytoplasm] + GDP [cytoplasm] + KLMA_40604[Golgi] [Golgi]

5156. KLMA_50145_ERNG_FLI_NG_Cwh41p_complex ER Glycan trimming I
   H2O[endoplasmic reticulum] + KLMA_50145_G3M9 [endoplasmic reticulum] -> D-glucose[endoplasmic reticulum] + KLMA_50145_G2M9 [endoplasmic reticulum]

5157. KLMA_50145_ERNG_FLII_NG_Rot2p_complex ER Glycan trimming II
   H2O[endoplasmic reticulum] + KLMA_50145_G2M9 [endoplasmic reticulum] -> D-glucose[endoplasmic reticulum] + KLMA_50145_G1M9 [endoplasmic reticulum]

5158. KLMA_50145_ERNG_FLIII_NG_Rot2p_complex ER Glycan trimming III
   H2O[endoplasmic reticulum] + KLMA_50145_G1M9 [endoplasmic reticulum] -> D-glucose[endoplasmic reticulum] + KLMA_50145_M9 [endoplasmic reticulum]

5159. KLMA_50145_ERNG_FLIV_NG_Mns1p_complex ER demanosylation I
   H2O[endoplasmic reticulum] + KLMA_50145_M9 [endoplasmic reticulum] -> D-mannose [endoplasmic reticulum] + KLMA_50145_M8 [endoplasmic reticulum]

5160. KLMA_50145_M8_COPII_TransM_ERGL1B_sec_Sec12p_Sar1p_Sec23p_Sec24p_Bet1p_Bos1p_complex Pre budding complex forming for soluble proteins
   H2O[endoplasmic reticulum] + GTP [endoplasmic reticulum] + KLMA_50145_M8 [endoplasmic reticulum] -> H+[endoplasmic reticulum] + GDP [endoplasmic reticulum] + phosphate [endoplasmic reticulum] + KLMA_50145_M8_COP_coated [endoplasmic reticulum]

5161. KLMA_50145_M8_COPII_common_ERGLA_Sec12p_Sar1p_Sec23p_Sec24p_Erv29p COPII formation
   KLMA_50145_M8_COP_coated [endoplasmic reticulum] -> KLMA 50145 M8 COP coated [cytoplasm]

5162. KLMA_50145_M8_COPII_common_ERGLA_Ypt1p_Uso1p_bug1p_Bet3p_Bet5p_Trs20p_Trs23p_Trs31p_Trs33p COPII fusion
   H2O [cytoplasm] + GTP [cytoplasm] + KLMA 50145 M8 COP coated [cytoplasm] -> H+ [cytoplasm] + phosphate [cytoplasm] + GDP [cytoplasm] + KLMA 50145 M8[Golgi] [Golgi]

5163. KLMA 50145 M9 ERAD misfold sec Kar2p complex
   5 H2O[endoplasmic reticulum] + 5 ATP [endoplasmic reticulum] + KLMA_50145_M9 [endoplasmic reticulum] -> 5 H+[endoplasmic reticulum] + 5 phosphate [endoplasmic reticulum] + 5 ADP [endoplasmic reticulum] + KLMA_50145_M9_misf [endoplasmic reticulum]

5164. KLMA_50145_M9_ER demanosylation_s_ERAD3A_sec_Mns1p_complex
   H2O[endoplasmic reticulum] + KLMA_50145_M9_misf_G1 [endoplasmic reticulum] -> D-mannose [endoplasmic reticulum] + KLMA_50145_M9_misf_G2 [endoplasmic reticulum]

5165. KLMA_50145_M9_ERNG_FL_NG_Htm1p_Pdi1P complex ER demanosylation
   H2O[endoplasmic reticulum] + KLMA_50145_M9_misf_G2 [endoplasmic reticulum] -> D-mannose [endoplasmic reticulum] + KLMA_50145_M9_misf_G3 [endoplasmic reticulum]

5166. KLMA 50145 M9 cycle accumulation sec acc kar2p complex
   50 H2O[endoplasmic reticulum] + 50 ATP [endoplasmic reticulum] + KLMA_50145_M9_misf2 [endoplasmic reticulum] -> 50 H+[endoplasmic reticulum] + 50 phosphate [endoplasmic reticulum] + 50 ADP [endoplasmic reticulum] + KLMA_50145_M9_misfolding_acc [endoplasmic reticulum]

5167. KLMA_50394_GPI_G6_M9_ER demanosylation_s_ERAD3A_sec_Mns1p_complex
   H2O[endoplasmic reticulum] + KLMA_50394_GPI_G6_M9_misf_G1 [endoplasmic reticulum] -> D-mannose [endoplasmic reticulum] + KLMA_50394_GPI_G6_M9_misf_G2 [endoplasmic reticulum]

5168. KLMA_50394_GPI_G6_M9_ERNG_FL_NG_Htm1p_Pdi1P complex ER demanosylation
   H2O[endoplasmic reticulum] + KLMA_50394_GPI_G6_M9_misf_G2 [endoplasmic reticulum] -> D-mannose [endoplasmic reticulum] + KLMA_50394_GPI_G6_M9_misf_G3 [endoplasmic reticulum]

5169. KLMA 50394 GPI G6 M9 GPImisfoldII
   H2O[endoplasmic reticulum] + KLMA_50394_GPI_G6_M9_misf_G3 [endoplasmic reticulum] -> 6-O-2-O-alpha-D-mannosyl-(1-2)-{alpha-D-mannosyl-2-O-((2-aminoethyl)phosphoryl)-(1-2)-alpha-D-mannosyl-(1-6)-2-O-((2-aminoethyl)phosphoryl)-alpha-D-mannosyl-(1-4)-alpha-D-glucosaminyl}-O-inositol-P-ceramide C (C26) [endoplasmic reticulum] + KLMA_50394_GPI_G6_M9_misf_G4 [endoplasmic reticulum]

Subsystem: Transport